# Inositol phosphate metabolism - Sorangium cellulosum So ce56
KEGG pathway scl00562
Organism: Sorangium cellulosum So ce56 (Prokaryotes > Bacteria > Myxococcota > Sorangium)
Genes are placed on KEGG's reference pathway by orthology. The organism may not use every step.
Class: Metabolism > Carbohydrate metabolism

Reactions
* 1D-myo-Inositol 3-phosphate => myo-Inositol. 1D-myo-Inositol 3-phosphate + H2O <=> myo-Inositol + Orthophosphate (R01187, EC 3.1.3.25). Catalysed by myo-inositol-1(or 4)-monophosphatase: suhB (sce7632).
* 1-Phosphatidyl-D-myo-inositol => Inositol 1-phosphate. 1-Phosphatidyl-D-myo-inositol + H2O <=> Inositol 1-phosphate + 1,2-Diacyl-sn-glycerol (R03332, EC 3.1.4.3). Catalysed by phospholipase C: sce3773.
* Inositol 1-phosphate => myo-Inositol. Inositol 1-phosphate + H2O <=> myo-Inositol + Orthophosphate (R01185, EC 3.1.3.25). Catalysed by myo-inositol-1(or 4)-monophosphatase: suhB.
* myo-Inositol 4-phosphate => myo-Inositol. myo-Inositol 4-phosphate + H2O <=> myo-Inositol + Orthophosphate (R01186, EC 3.1.3.25). Catalysed by myo-inositol-1(or 4)-monophosphatase: suhB.
* D-Glucose 6-phosphate <=> 1D-myo-Inositol 3-phosphate (R07324, EC 5.5.1.4). Catalysed by myo-inositol-1-phosphate synthase: sce1804.
